Path2Models BMID000000142050: Citrate cycle (TCA cycle)
Organism: Corynebacterium diphtheriae (strain 241)
23 reactions and 29 genes.
The model assigns no subsystems; reactions are grouped by the KEGG pathway of their KEGG reaction, so a group may be only a fragment of its pathway. Arrows are two-way because the pipeline did not curate directions.

1. oxalosuccinate carboxy-lyase (2-oxoglutarate-forming) (MNXR5404_i), EC 1.1.1.41, 1.1.1.42, 4.1.1.-
   H(+) + oxalatosuccinate(3-) <-> CO(2) + 2-oxoglutarate  (intracellular)
   Genes: CD241_0570 or MetaCyc_GHE3_588_MONOMER

2. Isocitrate:NAD+ oxidoreductase (decarboxylating) (MNXR31728_i), EC 1.1.1.286, 1.1.1.41
   NAD(+) + isocitrate(3-) <-> NADH(2-) + CO(2) + 2-oxoglutarate  (intracellular)
   Genes: CD241_0570

3. 2-oxoglutarate:ferredoxin oxidoreductase (decarboxylating) (MNXR3972_i), EC 1.2.7.3
   2 H(+) + CO(2) + 2 reduced ferredoxin + succinyl-CoA(5-) <-> CoA + 2 oxidized ferredoxin + 2-oxoglutarate  (intracellular)
   Genes: CD241_0307 or CD241_0585 or CD241_1574

4. R00621 (MNXR59171_i), EC 1.2.4.2
   2 H(+) + 2-oxoglutarate + Thiamine diphosphate <-> CO(2) + 3-Carboxy-1-hydroxypropyl-ThPP  (intracellular)
   Genes: CD241_0307 or CD241_0585 or CD241_1574

5. R03316 (MNXR59473_i), EC 1.2.4.2
   [Dihydrolipoyllysine-residue succinyltransferase] S-succinyldihydrolipoyllysine + Thiamine diphosphate <-> 3-Carboxy-1-hydroxypropyl-ThPP + Enzyme N6-(lipoyl)lysine  (intracellular)
   Genes: CD241_0307 or CD241_0585 or CD241_1574

6. R03270 (MNXR59470_i), EC 1.2.4.1
   H(+) + [Dihydrolipoyllysine-residue acetyltransferase] S-acetyldihydrolipoyllysine + Thiamine diphosphate <-> 2-Hydroxyethyl-ThPP + Enzyme N6-(lipoyl)lysine  (intracellular)
   Genes: CD241_1620 or CD241_0307 or CD241_0585

7. pyruvate:thiamin diphosphate acetaldehydetransferase (decarboxylating) (MNXR59103_i), EC 1.2.4.1, 2.2.1.6, 4.1.1.1
   H(+) + H(+) + pyruvate + Thiamine diphosphate <-> CO(2) + 2-Hydroxyethyl-ThPP  (intracellular)
   Genes: CD241_1620 or CD241_1008 or CD241_1009 or CD241_0307 or CD241_0585 or MetaCyc_GHE3_1906_MONOMER or MetaCyc_GHE3_1655_MONOMER

8. GTP:oxaloacetate carboxy-lyase (adding GTP;phosphoenolpyruvate-forming) (MNXR55831_i), EC 4.1.1.32
   H(+) + oxaloacetate + GTP <-> CO(2) + GDP(2-) + phosphoenolpyruvate  (intracellular)
   Genes: CD241_2066 or CD241_1033 or MetaCyc_GHE3_2121_MONOMER

9. ITP:oxaloacetate carboxy-lyase (adding ITP; phosphoenolpyruvate-forming) (MNXR57656_i), EC 4.1.1.32, 4.1.1.49
   H(+) + CO(2) + phosphoenolpyruvate + IDP <-> ITP(3-) + oxaloacetate  (intracellular)
   Genes: CD241_2066 or CD241_1033

10. acetyl-CoA:oxaloacetate C-acetyltransferase (thioester-hydrolysing) (MNXR1298_i), EC 2.3.3.1, 2.3.3.3, 4.1.3.7
   H2O + acetyl-CoA(4-) + oxaloacetate <-> H(+) + CoA + citrate  (intracellular)
   Genes: CD241_0712 or CD241_0757 or MetaCyc_GHE3_734_MONOMER

11. citrate hydro-lyase (cis-aconitate-forming) (MNXR443_i), EC 4.2.1.3, 4.2.1.4
   H2O + cis-aconitate(3-) <-> citrate  (intracellular)
   Genes: CD241_1214 or MetaCyc_GHE3_1248_MONOMER

12. acetyl-CoA:oxaloacetate C-acetyltransferase [(pro-S)-carboxymethyl-forming, ADP-phosphorylating] (MNXR389_i), EC 2.3.3.8, 4.1.3.6
   CoA + citrate + ATP <-> acetyl-CoA(4-) + oxaloacetate + ADP + phosphate  (intracellular)
   Genes: CD241_0712 or CD241_0757

13. pyruvate:ferredoxin 2-oxidoreductase (CoA-acetylating) (MNXR56605_i), EC 1.2.7.-, 1.2.7.1
   H(+) + CO(2) + reduced ferredoxin + acetyl-CoA(4-) <-> CoA + oxidized ferredoxin + pyruvate  (intracellular)
   Genes: CD241_0307 or CD241_0320 or CD241_0585 or CD241_1620

14. Pyruvate:carbon-dioxide ligase (ADP-forming) (MNXR4112_i), EC 6.4.1.1
   pyruvate + ATP + bicarbonate <-> H(+) + oxaloacetate + ADP + phosphate  (intracellular)
   Genes: CD241_0586 or CD241_0674 or MetaCyc_GHE3_604_MONOMER

15. (S)-malate:NAD+ oxidoreductase (MNXR3464_i), EC 1.1.1.299, 1.1.1.37, 1.1.1.38
   H(+) + NADH(2-) + oxaloacetate <-> NAD(+) + (S)-malate  (intracellular)
   Genes: CD241_1719 or MetaCyc_GHE3_1756_MONOMER

16. (S)-malate hydro-lyase (fumarate-forming) (MNXR2338_i), EC 4.2.1.2
   H2O + fumarate(2-) <-> (S)-malate  (intracellular)
   Genes: CD241_0844 or MetaCyc_GHE3_869_MONOMER

17. enzyme N6-(dihydrolipoyl)lysine:NAD+ oxidoreductase (MNXR60456_i), EC 1.8.1.4
   H(+) + NADH(2-) + Enzyme N6-(lipoyl)lysine <-> dihydrolipoylprotein + NAD(+)  (intracellular)
   Genes: CD241_0307 or CD241_0585 or CD241_1574 or CD241_1620

18. succinyl-CoA:enzyme N6-(dihydrolipoyl)lysine S-succinyltransferase (MNXR15076_i), EC 2.3.1.61
   dihydrolipoylprotein + succinyl-CoA(5-) <-> CoA + [Dihydrolipoyllysine-residue succinyltransferase] S-succinyldihydrolipoyllysine  (intracellular)
   Genes: CD241_1574 or CD241_0307 or CD241_0585

19. acetyl-CoA:enzyme N6-(dihydrolipoyl)lysine S-acetyltransferase (MNXR15075_i), EC 2.3.1.12
   dihydrolipoylprotein + acetyl-CoA(4-) <-> CoA + [Dihydrolipoyllysine-residue acetyltransferase] S-acetyldihydrolipoyllysine  (intracellular)
   Genes: CD241_0307 or CD241_0585 or CD241_1620

20. ATP:oxaloacetate carboxy-lyase (transphosphorylating;phosphoenolpyruvate-forming) (MNXR4383_i), EC 4.1.1.49
   CO(2) + ADP + phosphoenolpyruvate <-> ATP + oxaloacetate  (intracellular)
   Genes: CD241_1033 or CD241_2066

21. Isocitrate:NADP+ oxidoreductase (MNXR35657_i), EC 1.1.1.42
   H(+) + oxalatosuccinate(3-) + NADPH <-> NADP(+) + isocitrate(3-)  (intracellular)
   Genes: CD241_0570

22. isocitrate hydro-lyase (cis-aconitate-forming) (MNXR30609_i), EC 4.2.1.3
   H2O + cis-aconitate(3-) <-> isocitrate(3-)  (intracellular)
   Genes: CD241_1214

23. Succinate:ubiquinone oxidoreductase (MNXR35686_i), EC 1.3.5.1
   succinate(2-) + Ubiquinone <-> Ubiquinol + fumarate(2-)  (intracellular)
   Genes: CD241_0309 or CD241_0310 or CD241_0311

Genes: CD241_1620, CD241_1008, CD241_1009, CD241_0307, CD241_0585, MetaCyc_GHE3_1906_MONOMER, MetaCyc_GHE3_1655_MONOMER, CD241_1574, CD241_2066, CD241_1033, MetaCyc_GHE3_2121_MONOMER, CD241_0570, MetaCyc_GHE3_588_MONOMER, CD241_0844, MetaCyc_GHE3_869_MONOMER, CD241_1214, MetaCyc_GHE3_1248_MONOMER, CD241_0712, CD241_0757, MetaCyc_GHE3_734_MONOMER, CD241_1719, MetaCyc_GHE3_1756_MONOMER, CD241_0586, CD241_0674, MetaCyc_GHE3_604_MONOMER, CD241_0320, CD241_0309, CD241_0310, CD241_0311